Thiamine metabolism in Saccharomyces cerevisiae S288C
Subsystem of GECKO model of The Consensus Genome-Scale Metabolic Model of Yeast (SchubertP/DeleteriousGenes), a genome-scale metabolic model of Saccharomyces cerevisiae S288C. It holds 21 reactions and 10 genes.

1. 4-amino-5-hydroxymethyl-2-methylpyrimidine synthetase (AHMMPS)
   5'-phosphoribosyl-5-aminoimidazole + 2.52408 4-amino-5-hydroxymethyl-2-methylpyrimidine phosphate synthase THI5 -> 4-amino-5-hydroxymethyl-2-methylpyrimidine + glycolaldehyde + phosphate  (cytoplasm)
   Genes: THI5 [YFL058W]

2. hydroxymethylpyrimidine kinase (ATP) (iso1) (HMPK1_iso1), EC 2.7.1.49, 2.7.4.7
   4-amino-5-hydroxymethyl-2-methylpyrimidine + ATP + 1.35398 Hydroxymethylpyrimidine/phosphomethylpyrimidine kinase THI20 -> 4-amino-2-methyl-5-phosphomethylpyrimidine + ADP + H+  (cytoplasm)
   Genes: THI20 [YOL055C]

3. phosphomethylpyrimidine kinase (iso1) (PMPK_iso1), EC 2.7.1.49, 2.7.4.7
   4-amino-2-methyl-5-phosphomethylpyrimidine + ATP + 2.59292 Hydroxymethylpyrimidine/phosphomethylpyrimidine kinase THI20 -> 4-amino-2-methyl-5-diphosphomethylpyrimidine + ADP  (cytoplasm)
   Genes: THI20 [YOL055C]
   Evidence: PMID 10383756

4. thiamine-phosphate diphosphorylase (TMPPP), EC 2.5.1.3, 2.7.1.50
   4-amino-2-methyl-5-diphosphomethylpyrimidine + 4-methyl-5-(2-phosphonooxyethyl)thiazole + H+ + 0.56816 Thiamine biosynthetic bifunctional enzyme [Includes: Thiamine-phosphate synthase -> diphosphate + TMP  (cytoplasm)
   Genes: THI6 [YPL214C]

5. thiamin phosphatase (THMP), EC 3.1.3.2
   H2O + TMP + 0.993258 Probable acid phosphatase DIA3 -> phosphate + thiamine  (cytoplasm)
   Genes: DIA3 [YDL024C]

6. thiamine diphosphokinase (TMDPK), EC 2.7.6.2
   ATP + thiamine + 7.56667 Thiamine pyrophosphokinase -> AMP + H+ + TDP  (cytoplasm)
   Genes: THI80 [YOR143C]

7. thiamine-diphosphate kinase (TMDPPK), EC 2.7.6.2
   ATP + TDP + 1.22211 Thiamine pyrophosphokinase -> ADP + thiamine(1+) triphosphate(4-)  (cytoplasm)
   Genes: THI80 [YOR143C]

8. thiaminase (TMN), EC 3.5.99.2
   H2O + thiamine -> 4-amino-5-hydroxymethyl-2-methylpyrimidine + 5-(2-hydroxyethyl)-4-methylthiazole + H+  (cytoplasm)

9. hydroxymethylpyrimidine kinase (ATP) (iso2) (HMPK1_iso2), EC 2.7.1.49, 2.7.4.7
   4-amino-5-hydroxymethyl-2-methylpyrimidine + ATP + 1.61877 Hydroxymethylpyrimidine/phosphomethylpyrimidine kinase THI21 -> 4-amino-2-methyl-5-phosphomethylpyrimidine + ADP + H+  (cytoplasm)
   Genes: THI21 [YPL258C]

10. phosphomethylpyrimidine kinase (iso2) (PMPK_iso2), EC 2.7.1.49, 2.7.4.7
   4-amino-2-methyl-5-phosphomethylpyrimidine + ATP + 3.10264 Hydroxymethylpyrimidine/phosphomethylpyrimidine kinase THI21 -> 4-amino-2-methyl-5-diphosphomethylpyrimidine + ADP  (cytoplasm)
   Genes: THI21 [YPL258C]
   Evidence: PMID 10383756

11. thiamine phosphate synthase (r_4753), EC 2.5.1.3
   4-amino-2-methyl-5-diphosphomethylpyrimidine + 2 H+ + 2-(2-carboxy-4-methylthiazol-5-yl)ethyl phosphate + 0.872908 Thiamine biosynthetic bifunctional enzyme [Includes: Thiamine-phosphate synthase -> CO2 + diphosphate + TMP  (cytoplasm)
   Genes: THI6 [YPL214C]

12. thiamine-phosphate kinase (TMPK), EC 2.7.4.16
   ATP + TMP -> ADP + TDP  (cytoplasm) Closed in the default model.

13. thiamine phosphate synthase (rev) (r_4753_REV), EC 2.5.1.3
   CO2 + diphosphate + TMP + 0.872908 Thiamine biosynthetic bifunctional enzyme [Includes: Thiamine-phosphate synthase -> 4-amino-2-methyl-5-diphosphomethylpyrimidine + 2 H+ + 2-(2-carboxy-4-methylthiazol-5-yl)ethyl phosphate  (cytoplasm)
   Genes: THI6 [YPL214C]

14. phosphomethylpyrimidine kinase (iso3) (PMPK_iso3), EC 2.7.1.49, 2.7.4.7
   4-amino-2-methyl-5-phosphomethylpyrimidine + ATP + 2.83964 Thiamine biosynthesis protein THI22 -> 4-amino-2-methyl-5-diphosphomethylpyrimidine + ADP  (cytoplasm)
   Genes: THI22 [YPR121W]
   Evidence: PMID 10383756

15. hydroxymethylpyrimidine kinase (ATP) (iso3) (HMPK1_iso3), EC 2.7.1.49, 2.7.4.7
   4-amino-5-hydroxymethyl-2-methylpyrimidine + ATP + 1.4814 Thiamine biosynthesis protein THI22 -> 4-amino-2-methyl-5-phosphomethylpyrimidine + ADP + H+  (cytoplasm)
   Genes: THI22 [YPR121W]

16. hydroxyethylthiazole kinase (HETZK), EC 2.5.1.3, 2.7.1.50
   5-(2-hydroxyethyl)-4-methylthiazole + ATP + 8.29263 Thiamine biosynthetic bifunctional enzyme [Includes: Thiamine-phosphate synthase -> 4-methyl-5-(2-phosphonooxyethyl)thiazole + ADP + H+  (cytoplasm)
   Genes: THI6 [YPL214C]

17. thiamin diphosphatase (THMDPe), EC 3.1.3.2
   2 H2O + TDP + 0.482671 Constitutive acid phosphatase -> H+ + 2 phosphate + thiamine  (extracellular)
   Genes: PHO3 [YBR092C]

18. thiamin phosphatase (THMPe), EC 3.1.3.2
   H2O + TMP + 0.833491 Constitutive acid phosphatase -> phosphate + thiamine  (extracellular)
   Genes: PHO3 [YBR092C]

19. farnesyl diphosphatase (r_4768), EC 3.1.7.6
   farnesyl diphosphate + H2O + 0.635108 Repressible alkaline phosphatase -> diphosphate + farnesol  (cytoplasm)
   Genes: PHO8 [YDR481C]

20. adenylated thiazole synthase (r_4782), EC 2.4.2.60
   L-glycine + hydrogen sulfide + NAD + 3.11789 Thiamine thiazole synthase -> 3 H2O + 2 H+ + nicotinamide + ADP-5-ethyl-4-methylthiazole-2-carboxylate  (cytoplasm)
   Genes: THI4 [YGR144W]

21. HET-P synthase (thiazole synthase) (r_4781)
   H2O + ADP-5-ethyl-4-methylthiazole-2-carboxylate + 3.03438 Thiamine thiazole synthase -> 4-methyl-5-(2-phosphonooxyethyl)thiazole + AMP + CO2 + H+  (cytoplasm)
   Genes: THI4 [YGR144W]